A KEGG organism pathway
Organism: Shewanella sp. MR-4 (Prokaryotes > Bacteria > other Gammaproteobacteria > Shewanella)
Projected from a reference pathway through KEGG orthologs, so not all of it need apply to this organism.

Reaction sequence 1
1. D-Fructose 6-phosphate => D-Glucosamine 6-phosphate. L-Glutamine + D-Fructose 6-phosphate <=> L-Glutamate + D-Glucosamine 6-phosphate (R00768, EC 2.6.1.16). Catalysed by glutamine---fructose-6-phosphate transaminase (isomerizing): Shewmr4_2934, Shewmr4_3920.
2. D-Glucosamine 6-phosphate => alpha-D-Glucosamine 1-phosphate. alpha-D-Glucosamine 1-phosphate <=> D-Glucosamine 6-phosphate (R02060, EC 5.4.2.10). Catalysed by phosphoglucosamine mutase: Shewmr4_1021, Shewmr4_1333.
3. alpha-D-Glucosamine 1-phosphate => N-Acetyl-alpha-D-glucosamine 1-phosphate. Acetyl-CoA + alpha-D-Glucosamine 1-phosphate <=> CoA + N-Acetyl-alpha-D-glucosamine 1-phosphate (R05332, EC 2.3.1.157). Catalysed by bifunctional UDP-N-acetylglucosamine pyrophosphorylase / glucosamine-1-phosphate N-acetyltransferase: Shewmr4_3923.
4. N-Acetyl-alpha-D-glucosamine 1-phosphate => UDP-N-acetyl-alpha-D-glucosamine. UTP + N-Acetyl-alpha-D-glucosamine 1-phosphate <=> Diphosphate + UDP-N-acetyl-alpha-D-glucosamine (R00416, EC 2.7.7.23). Catalysed by bifunctional UDP-N-acetylglucosamine pyrophosphorylase / glucosamine-1-phosphate N-acetyltransferase: Shewmr4_3923.
5. UDP-N-acetyl-alpha-D-glucosamine => UDP-N-acetyl-3-(1-carboxyvinyl)-D-glucosamine. Phosphoenolpyruvate + UDP-N-acetyl-alpha-D-glucosamine <=> UDP-N-acetyl-3-(1-carboxyvinyl)-D-glucosamine + Orthophosphate (R00660, EC 2.5.1.7). Catalysed by UDP-N-acetylglucosamine 1-carboxyvinyltransferase: Shewmr4_0685.
6. UDP-N-acetyl-3-(1-carboxyvinyl)-D-glucosamine => UDP-N-acetylmuramate. UDP-N-acetylmuramate + NAD+ <=> UDP-N-acetyl-3-(1-carboxyvinyl)-D-glucosamine + NADH + H+ (R03191, EC 1.3.1.98). Catalysed by UDP-N-acetylmuramate dehydrogenase: Shewmr4_0181. Alternatively: UDP-N-acetylmuramate + NADP+ <=> UDP-N-acetyl-3-(1-carboxyvinyl)-D-glucosamine + NADPH + H+ (R03192, EC 1.3.1.98). Catalysed by UDP-N-acetylmuramate dehydrogenase: Shewmr4_0181.

Reaction sequence 2
1. D-Ribulose 5-phosphate => D-Arabinose 5-phosphate. D-Arabinose 5-phosphate <=> D-Ribulose 5-phosphate (R01530, EC 5.3.1.13). Catalysed by arabinose-5-phosphate isomerase: Shewmr4_0678.
2. D-Arabinose 5-phosphate => 3-Deoxy-D-manno-octulosonate 8-phosphate. 3-Deoxy-D-manno-octulosonate 8-phosphate + Orthophosphate <=> Phosphoenolpyruvate + D-Arabinose 5-phosphate + H2O (R03254, EC 2.5.1.55). Catalysed by 2-dehydro-3-deoxyphosphooctonate aldolase (KDO 8-P synthase): Shewmr4_3163.
3. 3-Deoxy-D-manno-octulosonate 8-phosphate => 3-Deoxy-D-manno-octulosonate. 3-Deoxy-D-manno-octulosonate 8-phosphate + H2O <=> 3-Deoxy-D-manno-octulosonate + Orthophosphate (R03350, EC 3.1.3.45). Catalysed by 3-deoxy-D-manno-octulosonate 8-phosphate phosphatase (KDO 8-P phosphatase): Shewmr4_0677.
4. 3-Deoxy-D-manno-octulosonate => CMP-3-deoxy-D-manno-octulosonate. CTP + 3-Deoxy-D-manno-octulosonate <=> Diphosphate + CMP-3-deoxy-D-manno-octulosonate (R03351, EC 2.7.7.38). Catalysed by 3-deoxy-manno-octulosonate cytidylyltransferase (CMP-KDO synthetase): Shewmr4_1851.

Reaction sequence 3
1. D-Glucose 1-phosphate => dTDP-glucose. dTTP + D-Glucose 1-phosphate <=> Diphosphate + dTDP-glucose (R02328, EC 2.7.7.24). Catalysed by glucose-1-phosphate thymidylyltransferase: Shewmr4_1319, Shewmr4_1338.
2. dTDP-glucose => dTDP-4-oxo-6-deoxy-D-glucose. dTDP-glucose <=> dTDP-4-oxo-6-deoxy-D-glucose + H2O (R06513, EC 4.2.1.46). Catalysed by dTDP-glucose 4,6-dehydratase: Shewmr4_1318.
3. dTDP-4-oxo-6-deoxy-D-glucose <=> dTDP-4-dehydro-beta-L-rhamnose (R06514, EC 5.1.3.13). Catalysed by dTDP-4-dehydrorhamnose 3,5-epimerase: Shewmr4_1339.
4. dTDP-4-dehydro-beta-L-rhamnose => dTDP-L-rhamnose. dTDP-L-rhamnose + NADP+ <=> dTDP-4-dehydro-beta-L-rhamnose + NADPH + H+ (R02777, EC 1.1.1.133). Catalysed by dTDP-4-dehydrorhamnose reductase: Shewmr4_2618, Shewmr4_3531.

Reaction sequence 4
1. 1,6-Anhydro-N-acetyl-beta-muramate => N-Acetylmuramic acid 6-phosphate. ATP + 1,6-Anhydro-N-acetyl-beta-muramate + H2O <=> ADP + N-Acetylmuramic acid 6-phosphate (R12755, EC 2.7.1.170). Catalysed by anhydro-N-acetylmuramic acid kinase: Shewmr4_2882.
2. N-Acetylmuramic acid 6-phosphate => N-Acetylmuramate. N-Acetylmuramic acid 6-phosphate + H2O <=> N-Acetylmuramate + Orthophosphate (R11785, EC 3.1.3.105). Catalysed by N-acetyl-D-muramate 6-phosphate phosphatase: Shewmr4_1917.
3. N-Acetylmuramate => N-Acetylmuramic acid alpha-1-phosphate. N-Acetylmuramate + ATP <=> N-Acetylmuramic acid alpha-1-phosphate + ADP (R11024, EC 2.7.1.221). Catalysed by N-acetylmuramate 1-kinase: Shewmr4_0909.
4. N-Acetylmuramic acid alpha-1-phosphate => UDP-N-acetylmuramate. N-Acetylmuramic acid alpha-1-phosphate + UTP <=> UDP-N-acetylmuramate + Diphosphate (R11025, EC 2.7.7.99). Catalysed by N-acetyl-alpha-D-muramate 1-phosphate uridylyltransferase: Shewmr4_0910.

Reaction sequence 5
1. D-Glucose 1-phosphate => dTDP-glucose. Reaction R02328 (Shewmr4_1319, Shewmr4_1338), as in step 1 of reaction sequence 3.
2. dTDP-glucose => dTDP-4-oxo-6-deoxy-D-glucose. Reaction R06513 (Shewmr4_1318), as in step 2 of reaction sequence 3.
3. dTDP-4-oxo-6-deoxy-D-glucose => dTDP-4-amino-4,6-dideoxy-D-glucose. dTDP-4-amino-4,6-dideoxy-D-glucose + 2-Oxoglutarate <=> dTDP-4-oxo-6-deoxy-D-glucose + L-Glutamate (R02773, EC 2.6.1.33). Catalysed by dTDP-4-amino-4,6-dideoxy-D-glucose transaminase: Shewmr4_1321.
4. dTDP-4-amino-4,6-dideoxy-D-glucose => dTDP-4-acetamido-4,6-dideoxy-D-glucose. Acetyl-CoA + dTDP-4-amino-4,6-dideoxy-D-glucose <=> CoA + dTDP-4-acetamido-4,6-dideoxy-D-glucose (R10174, EC 2.3.1.209). Catalysed by dTDP-4-amino-4,6-dideoxy-D-glucose acyltransferase: Shewmr4_1322.

Reaction sequence 6
1. UDP-glucose => UDP-glucuronate. UDP-glucose + H2O + 2 NAD+ <=> UDP-glucuronate + 2 NADH + 2 H+ (R00286, EC 1.1.1.22). Catalysed by UDPglucose 6-dehydrogenase: Shewmr4_1330, Shewmr4_3885.
2. UDP-glucuronate <=> UDP-D-galacturonate (R01385, EC 5.1.3.6). Catalysed by UDP-glucuronate 4-epimerase: Shewmr4_3886.

Reaction sequence 7 (genes listed for only part of it)
1. Sedoheptulose 7-phosphate => D-glycero-beta-D-manno-Heptose 7-phosphate. Reaction R05645. No gene is listed for this step.
2. D-glycero-beta-D-manno-Heptose 7-phosphate => D-glycero-beta-D-manno-Heptose 1,7-bisphosphate. ATP + D-glycero-beta-D-manno-Heptose 7-phosphate <=> ADP + D-glycero-beta-D-manno-Heptose 1,7-bisphosphate (R05646, EC 2.7.1.167). Catalysed by D-beta-D-heptose 7-phosphate kinase / D-beta-D-heptose 1-phosphate adenosyltransferase: Shewmr4_3086.
3. D-glycero-beta-D-manno-Heptose 1,7-bisphosphate => D-glycero-beta-D-manno-Heptose 1-phosphate. D-glycero-beta-D-manno-Heptose 1,7-bisphosphate + H2O <=> D-glycero-beta-D-manno-Heptose 1-phosphate + Orthophosphate (R05647, EC 3.1.3.82). Catalysed by D-glycero-D-manno-heptose 1,7-bisphosphate phosphatase: Shewmr4_1522.
4. D-glycero-beta-D-manno-Heptose 1-phosphate => ADP-D-glycero-beta-D-manno-heptose. ATP + D-glycero-beta-D-manno-Heptose 1-phosphate <=> Diphosphate + ADP-D-glycero-beta-D-manno-heptose (R05644, EC 2.7.7.70). Catalysed by D-beta-D-heptose 7-phosphate kinase / D-beta-D-heptose 1-phosphate adenosyltransferase: Shewmr4_3086.
5. ADP-D-glycero-beta-D-manno-heptose => ADP-L-glycero-beta-D-manno-heptose. Reaction R05176. No gene is listed for this step.

Reaction sequence 8 (genes listed for only part of it)
1. alpha-D-Glucose => alpha-D-Glucose 6-phosphate. Reaction R01786 or R02189. No gene is listed for this step.
2. alpha-D-Glucose 6-phosphate => D-Glucose 1-phosphate. D-Glucose 1-phosphate <=> alpha-D-Glucose 6-phosphate (R00959, EC 5.4.2.2). Catalysed by phosphoglucomutase: Shewmr4_2031.
3. D-Glucose 1-phosphate => UDP-glucose. UTP + D-Glucose 1-phosphate <=> Diphosphate + UDP-glucose (R00289, EC 2.7.7.9). Catalysed by UTP--glucose-1-phosphate uridylyltransferase: Shewmr4_2608.

Reaction sequence 9 (genes listed for only part of it)
1. D-Mannose => D-Mannose 6-phosphate. Reaction R01326. No gene is listed for this step.
2. D-Mannose 6-phosphate <=> D-Mannose 1-phosphate (R01818, EC 5.4.2.8). Catalysed by phosphomannomutase: Shewmr4_1329, Shewmr4_2541.
3. D-Mannose 1-phosphate => GDP-mannose. GTP + D-Mannose 1-phosphate <=> Diphosphate + GDP-mannose (R00885, EC 2.7.7.13). Catalysed by mannose-1-phosphate guanylyltransferase: Shewmr4_1328.

Further reactions
D-glycero-alpha-D-manno-Heptose 1,7-bisphosphate => D-glycero-alpha-D-manno-Heptose 1-phosphate. D-glycero-alpha-D-manno-Heptose 1,7-bisphosphate + H2O <=> D-glycero-alpha-D-manno-Heptose 1-phosphate + Orthophosphate (R09771, EC 3.1.3.83). Catalysed by D-glycero-D-manno-heptose 1,7-bisphosphate phosphatase: Shewmr4_1522.
N-Acetyl-D-glucosamine => N-Acetyl-D-glucosamine 6-phosphate. ATP + N-Acetyl-D-glucosamine <=> ADP + N-Acetyl-D-glucosamine 6-phosphate (R01201, EC 2.7.1.59). Catalysed by N-acetylglucosamine kinase: Shewmr4_2532.
alpha-D-Galactose => alpha-D-Galactose 1-phosphate. ATP + alpha-D-Galactose <=> ADP + alpha-D-Galactose 1-phosphate (R01092, EC 2.7.1.6). Catalysed by galactokinase: Shewmr4_3408.
UDP-glucose <=> UDP-alpha-D-galactose (R00291, EC 5.1.3.2). Catalysed by UDP-glucose 4-epimerase: Shewmr4_2609.
D-Glucose 1-phosphate => ADP-glucose. ATP + D-Glucose 1-phosphate <=> Diphosphate + ADP-glucose (R00948, EC 2.7.7.27). Catalysed by glucose-1-phosphate adenylyltransferase: Shewmr4_2755.
alpha-D-Glucose 6-phosphate <=> D-Fructose 6-phosphate (R13199, EC 5.3.1.9). Catalysed by glucose-6-phosphate isomerase: Shewmr4_2968.
N-Acetyl-D-glucosamine => N-Acetyl-alpha-D-glucosamine 1-phosphate. N-Acetyl-D-glucosamine + ATP <=> N-Acetyl-alpha-D-glucosamine 1-phosphate + ADP (R08968, EC 2.7.1.162, 2.7.1.-). Catalysed by N-acetylmuramate 1-kinase: Shewmr4_0909.
D-Fructose => D-Fructose 6-phosphate. ATP + D-Fructose <=> ADP + D-Fructose 6-phosphate (R00760, EC 2.7.1.4). Catalysed by fructokinase: Shewmr4_0067, Shewmr4_2616.

This pathway is Biosynthesis of nucleotide sugars - Shewanella sp. MR-4.
KEGG pathway she01250
Class: Pathway map

Modules complete in this genome
CMP-KDO biosynthesis, ribulose-5P => CMP-KDO (M00063)
dTDP-L-Rha biosynthesis, Glc-1P => dTDP-L-Rha (M00793)
UDP-GlcNAc biosynthesis, prokaryotes, Fru-6P => UDP-GlcNAc (M00909)
UDP-MurNAc biosynthesis, Fru-6P => UDP-MurNAc (M00995)
UDP-GlcA/GalA biosynthesis, UDP-Glc => UDP-GlcA => UDP-GalA (M00999)
UDP-MurNAc biosynthesis, anhMurNAc => UDP-MurNAc (M00996)
dTDP-Qui4NAc biosynthesis, Glc-1P => dTDP-Qui4NAc (M01026)
